One subsystem of output_orthofinder_from_CFT073 (PaulineGHG/aucomana), a genome-scale metabolic model of an organism or community that the file does not name: 3 reactions and 3 genes.

1. Nicotinate-nucleotide--dimethylbenzimidazole phosphoribosyltransferase
   β-nicotinate D-ribonucleotide + 5-methoxy-6-methylbenzimidazole → 5-methoxy-6-methylbenzimidazole ribotide phosphate + nicotinate + H+  (cytosol)
   Genes: EC042_2229

2. Cobalamin [5'-phosphate] synthase
   adenosylcobinamide-GDP + 5-methoxy-6-methylbenzimidazole ribotide phosphate → Coα-[α-(5-methoxy-6-methylbenzimidazolyl)]-Coβ-adenosylcobamide 5'-phosphate + GMP + H+  (cytosol)
   Genes: EC042_2230

3. Alpha-ribazole-5'-phosphate phosphatase
   Coα-[α-(5-methoxy-6-methylbenzimidazolyl)]-Coβ-adenosylcobamide 5'-phosphate + H2O → Coα-[α-(5-methoxy-6-methyl-benzimidazolyl)]-Coβ-adenosylcobamide + phosphate  (cytosol)
   Genes: EC042_0673

Subsystem: 5-methoxy-6-methylbenzimidazolyl adenosylcobamide biosynthesis from adenosylcobinamide-GDP